AGORA2 Staphylococcus aureus HI049C: Pyruvate metabolism
Organism: Staphylococcus aureus HI049C
22 reactions and 27 genes.

- Aminoacetaldehyde + H2O + NAD+ <-> Glycine + 2 H+ + NADH in the cytosol. aldehyde dehydrogenase (aminoacetaldehyde, nad[c]) (EC 1.2.1.3), encoded by SW5_RS13695 or SW5_RS14615.
- (R)-Acetoin + NAD+ -> Diacetyl + H+ + NADH in the cytosol. acetoin dehydrogenase (EC 1.1.1.5), encoded by SW5_RS04700.
- CO2 + NADH + Succinyl-CoA -> 2-Oxoglutarate + CoA + NAD+ in the cytosol. 2-Oxogluterate synthase (EC 1.2.4.2, 1.8.1.4, 2.3.1.61), encoded by SW5_RS10760 or SW5_RS10755.
- D-Glyceraldehyde + H+ + NADH <-> Glycerol + NAD+ in the cytosol. alcohol dehydrogenase (glycerol) (EC 1.1.1.1), encoded by SW5_RS07050 or SW5_RS04815 or SW5_RS04355.
- glycerone + Phosphoenolpyruvate -> Dihydroxyacetone phosphate + Pyruvate in the cytosol. Dihydroxyacetone phosphotransferase (EC 2.7.1.121), encoded by SW5_RS07355 or SW5_RS07355 or SW5_RS07350 or SW5_RS07345.
- D-lactate + NAD+ <-> H+ + NADH + Pyruvate in the cytosol. D-Lactate Dehydrogenase (EC 1.1.1.28), encoded by SW5_RS16790 or SW5_RS16605.
- CoA + Pyruvate -> Acetyl-CoA + Formate in the cytosol. pyruvate formate lyase (EC 2.3.1.54), encoded by SW5_RS05160 or SW5_RS05165.
- Acetaldehyde + CoA + NAD+ <-> Acetyl-CoA + H+ + NADH in the cytosol. acetaldehyde dehydrogenase (acetylating) (EC 1.2.1.10), encoded by SW5_RS04815.
- Acetyl-CoA + Carboxybiotin-carboxyl-carrier protein -> Holocarboxylase (biotin covalent bound to Lys residue of apoC) + Malonyl-CoA in the cytosol. Acetyl-CoA:carbon-dioxide ligase (ADP-forming) (EC 6.4.1.2), encoded by SW5_RS12420 and SW5_RS12415.
- Acetyl-CoA + phosphate <-> Acetyl phosphate + CoA in the cytosol. phosphotransacetylase (EC 2.3.1.8), encoded by SW5_RS06925.
- Acetate + ATP <-> Acetyl phosphate + ADP in the cytosol. acetate kinase (EC 2.7.2.1), encoded by SW5_RS12470.
- Acetyl phosphate + H2O -> Acetate + H+ + phosphate in the cytosol. acylphosphatase (2) (EC 3.6.1.7), encoded by SW5_RS10710.
- H2O + Pyruvate + Ubiquinone-8 -> Acetate + CO2 + Ubiquinol-8 in the cytosol. pyruvate oxidase (EC 1.2.2.2), encoded by SW5_RS16685 or SW5_RS16685.
- H+ + Pyruvate -> Acetaldehyde + CO2 in the cytosol. pyruvate decarboxylase (EC 4.1.1.1), encoded by SW5_RS05005.
- H2O + (R)-S-lactoylglutathionate(1-) -> Reduced glutathione + H+ + D-lactate in the cytosol. Hydroxyacylglutathione Hydrolase (EC 3.1.2.6), encoded by SW5_RS11710.
- 2 Ferricytochrome c + D-lactate -> 2 Ferrocytochrome C + 2 H+ + Pyruvate in the cytosol. D-Lactate dehydrogenase irreversible (EC 1.1.2.4, 1.1.2.5), encoded by SW5_RS16790 or SW5_RS16605.
- D-lactate + Ubiquinone-8 -> Pyruvate + Ubiquinol-8 in the cytosol. D-lactate dehydrogenase (EC 1.1.2.4), encoded by SW5_RS16790 or SW5_RS16605.
- H2O + (S)-lactaldehyde + NAD+ -> 2 H+ + L-lactate + NADH in the cytosol. Lactaldehyde Dehydrogenase (EC 1.2.1.22), encoded by SW5_RS04905.
- 2 Ferricytochrome c + L-lactate -> 2 Ferrocytochrome C + 2 H+ + Pyruvate in the cytosol. L-Lactate dehydrogenase, irreversible, encoded by SW5_RS05235 or SW5_RS16990.
- L-lactate + Ubiquinone-8 -> Pyruvate + Ubiquinol-8 in the cytosol. L-Lactate dehydrogenase (ubiquinone) (EC 1.1.2.3), encoded by SW5_RS16990 or SW5_RS05235.
- L-lactate + Menaquinone 8 -> Menaquinol 8 + Pyruvate in the cytosol. L-Lactate dehydrogenase (menaquinone) (EC 1.1.2.3), encoded by SW5_RS16990 or SW5_RS05235.
- L-malate + NADP+ -> CO2 + NADPH + Pyruvate in the cytosol. Malic Enzyme (NADP) (EC 1.1.1.40), encoded by SW5_RS12425.

Genes: SW5_RS13695, SW5_RS14615, SW5_RS04815, SW5_RS12420, SW5_RS12415, SW5_RS12470, SW5_RS04700, SW5_RS10710, SW5_RS10760, SW5_RS10755, SW5_RS07050, SW5_RS04355, SW5_RS07355, SW5_RS07350, SW5_RS07345, SW5_RS16790, SW5_RS16605, SW5_RS11710, SW5_RS04905, SW5_RS05235, SW5_RS16990, SW5_RS12425, SW5_RS05160, SW5_RS05165, SW5_RS16685, SW5_RS06925, SW5_RS05005